Cardiolipin Biosynthesis CL(18:0/14:0/22:5(4Z,7Z,10Z,13Z,16Z)/20:2(11Z,14Z)) (SMP0211987)

Organism: Homo sapiens
Category: Metabolic

Summary:
Cardiolipin (CL) is an important component of the inner mitochondrial membrane where it constitutes about 20% of the total lipid composition. It is essential for the optimal function of numerous enzymes that are involved in mitochondrial energy metabolism (Wikipedia). Cardiolipin biosynthesis occurs mainly in the mitochondria, but there also exists an alternative synthesis route for CDP-diacylglycerol that takes place in the endoplasmic reticulum. This second route may supplement this pathway. All membrane-localized enzymes are coloured dark green in the image. First, dihydroxyacetone phosphate (or glycerone phosphate) from glycolysis is used by the cytosolic enzyme glycerol-3-phosphate dehydrogenase [NAD(+)] to synthesize sn-glycerol 3-phosphate. Second, the mitochondrial outer membrane enzyme glycerol-3-phosphate acyltransferase esterifies an acyl-group to the sn-1 position of sn-glycerol 3-phosphate to form 1-acyl-sn-glycerol 3-phosphate (lysophosphatidic acid or LPA). Third, the enzyme 1-acyl-sn-glycerol-3-phosphate acyltransferase converts LPA into phosphatidic acid (PA or 1,2-diacyl-sn-glycerol 3-phosphate) by esterifying an acyl-group to the sn-2 position of the glycerol backbone. PA is then transferred to the inner mitochondrial membrane to continue cardiolipin synthesis. Fourth, magnesium-dependent phosphatidate cytidylyltransferase catalyzes the conversion of PA into CDP-diacylglycerol. Fifth, CDP-diacylglycerol--glycerol-3-phosphate 3-phosphatidyltransferase synthesizes phosphatidylglycerophosphate (PGP). Sixth, phosphatidylglycerophosphatase and protein-tyrosine phosphatase dephosphorylates PGP to form phosphatidylglycerol (PG). Last, cardiolipin synthase catalyzes the synthesis of cardiolipin by transferring a phosphatidyl group from a second CDP-diacylglycerol to PG. It requires a divalent metal cation cofactor.

Proteins:
Glycerol-3-phosphate dehydrogenase [NAD(+)], cytoplasmic (GPD1, P21695); 1-Acyl-sn-glycerol-3-phosphate acyltransferase epsilon (AGPAT5, Q9NUQ2); Phosphatidate cytidylyltransferase 2 (CDS2, O95674); CDP-diacylglycerol--glycerol-3-phosphate 3-phosphatidyltransferase, mitochondrial (PGS1, Q32NB8); Phosphatidylglycerophosphatase and protein-tyrosine phosphatase 1 (PTPMT1, Q8WUK0); Cardiolipin synthase (CRLS1, Q9UJA2); Glycerol-3-phosphate acyltransferase

Genes in the diagram:
GPAM

Metabolites:
CDP-DG(18:0/14:0); Coenzyme A; Cytidine monophosphate; Cytidine triphosphate; Dihydroxyacetone phosphate; Glycerol 3-phosphate; Heptadecanoyl-CoA; Hydrogen Ion; LysoPA(18:0/0:0); NAD; NADH; PA(18:0/14:0); PG(16:0/16:0); PGP(18:0/14:0); Phosphate; Pyrophosphate; Tetradecanoyl-CoA ; Water

Reactions among these elements:
1. Dihydroxyacetone phosphate + NADH => Glycerol 3-phosphate + NAD; catalyst: Glycerol-3-phosphate dehydrogenase [NAD(+)], cytoplasmic (GPD1)

References:
PMID 16678169, PMID 21173190, PMID 22409430, PMID 18238778, PMID 16460752, PMID 24549054, PMID 7772607, PMID 14702039, PMID 17974005